# Secondary bile acid biosynthesis - Sphingobium sp. MI1205
KEGG pathway spmi00121
Organism: Sphingobium sp. MI1205 (Prokaryotes > Bacteria > Alphaproteobacteria > Sphingobium)
Derived from the reference map by orthology, which does not show that the pathway is active here.
Class: Metabolism > Lipid metabolism

[Genes]
K663_20463: putative acyl-CoA ligase [K15868; EC 6.2.1.7]
